modelSCE_SOD (edkerk/pcSecYeastSpecies): Reactions with no subsystem (part 83 of 128)
Organism: Saccharomyces cerevisiae S288C
21258 reactions and 874 genes.

- H2O + ATP + YOL122C_translocate_1 -> H+ + phosphate + ADP + YOL122C_translocate_2 in the cytoplasm. YOL122C_Post_translation_PSTA_sec_Ssa1_Ydj1_Snl1_complex, no gene assigned.
- YOL122C_translocate_2 -> YOL122C_translocate_3 in the cytoplasm. YOL122C_Post_translation_PSTA_sec_SEC61SEC63C_complex, no gene assigned.
- YOL126C_peptide -> YOL126C_folding in the cytoplasm. YOL126C folding into c, no gene assigned.
- YOL126C_folding -> YOL126C_misfolding in the cytoplasm. YOL126C Misfolding, no gene assigned.
- YOL126C_misfolding -> YOL126C_subunit in the cytoplasm. YOL126C Misfolding, no gene assigned.
- 490 H2O + 490 ATP + YOL126C_subunit -> 490 H+ + 490 phosphate + 14 L-glutamate + 10 L-methionine + 24 L-alanine + 16 L-glutamine + 490 ADP + 20 L-aspartate + 28 L-glycine + 14 L-arginine + 24 L-asparagine + 37 L-serine + 5 L-cysteine + 11 L-histidine + 33 L-isoleucine + 20 L-proline + 14 L-threonine + 10 L-tyrosine + 38 L-leucine + 17 L-lysine + 9 L-phenylalanine + 34 L-valine in the cytoplasm. r_YOL126C_subunit_degradation, no gene assigned.
- YOL130W_peptide -> YOL130W_translocate_1 in the cytoplasm. YOL130W_Post_translation_PSTA_sec_RAC_complex, no gene assigned.
- H2O + ATP + YOL130W_translocate_1 -> H+ + phosphate + ADP + YOL130W_translocate_2 in the cytoplasm. YOL130W_Post_translation_PSTA_sec_Ssa1_Ydj1_Snl1_complex, no gene assigned.
- YOL130W_translocate_2 -> YOL130W_translocate_3 in the cytoplasm. YOL130W_Post_translation_PSTA_sec_SEC61SEC63C_complex, no gene assigned.
- YOL136C_peptide -> YOL136C_folding in the cytoplasm. YOL136C folding into c, no gene assigned.
- YOL136C_folding -> YOL136C_misfolding in the cytoplasm. YOL136C Misfolding, no gene assigned.
- YOL136C_misfolding -> YOL136C_subunit in the cytoplasm. YOL136C Misfolding, no gene assigned.
- 516 H2O + 516 ATP + YOL136C_subunit -> 516 H+ + 516 phosphate + 23 L-glutamate + 5 L-methionine + 13 L-alanine + 12 L-glutamine + 516 ADP + 26 L-aspartate + 14 L-glycine + 14 L-arginine + 36 L-asparagine + 48 L-serine + 8 L-cysteine + 12 L-histidine + 29 L-isoleucine + 13 L-proline + 24 L-threonine + 15 L-tyrosine + 36 L-leucine + 22 L-lysine + 32 L-phenylalanine + 16 L-valine in the cytoplasm. r_YOL136C_subunit_degradation, no gene assigned.
- YOL151W_peptide -> YOL151W_folding in the cytoplasm. YOL151W folding into c, no gene assigned.
- YOL151W_folding -> YOL151W_misfolding in the cytoplasm. YOL151W Misfolding, no gene assigned.
- YOL151W_misfolding -> YOL151W_subunit in the cytoplasm. YOL151W Misfolding, no gene assigned.
- 444 H2O + 444 ATP + YOL151W_subunit -> 444 H+ + 444 phosphate + 24 L-glutamate + 7 L-methionine + 26 L-alanine + 9 L-glutamine + 444 ADP + 25 L-aspartate + 19 L-glycine + 10 L-arginine + 18 L-asparagine + 25 L-serine + 4 L-cysteine + 9 L-histidine + 19 L-isoleucine + 13 L-proline + 15 L-threonine + 3 L-tryptophan + 6 L-tyrosine + 29 L-leucine + 32 L-lysine + 22 L-phenylalanine + 28 L-valine in the cytoplasm. r_YOL151W_subunit_degradation, no gene assigned.
- YOL152W_peptide -> YOL152W_translocate_1 in the cytoplasm. YOL152W_Post_translation_PSTA_sec_RAC_complex, no gene assigned.
- H2O + ATP + YOL152W_translocate_1 -> H+ + phosphate + ADP + YOL152W_translocate_2 in the cytoplasm. YOL152W_Post_translation_PSTA_sec_Ssa1_Ydj1_Snl1_complex, no gene assigned.
- YOL152W_translocate_2 -> YOL152W_translocate_3 in the cytoplasm. YOL152W_Post_translation_PSTA_sec_SEC61SEC63C_complex, no gene assigned.
- YOL156W_peptide -> YOL156W_translocate_1 in the cytoplasm. YOL156W_Post_translation_PSTA_sec_RAC_complex, no gene assigned.
- H2O + ATP + YOL156W_translocate_1 -> H+ + phosphate + ADP + YOL156W_translocate_2 in the cytoplasm. YOL156W_Post_translation_PSTA_sec_Ssa1_Ydj1_Snl1_complex, no gene assigned.
- YOL156W_translocate_2 -> YOL156W_translocate_3 in the cytoplasm. YOL156W_Post_translation_PSTA_sec_SEC61SEC63C_complex, no gene assigned.
- 2 Glucose(3)Mannose(9)GlucoseNAc(2)-PP-dolichol + YOL156W -> 2 dolichyl phosphate + YOL156W_G3M9 in the endoplasmic reticulum. YOL156W_ERNG_NG_OSTC_complex ER N-glycosylation, no gene assigned.
- 2 H2O + YOL156W_G3M9 -> 2 D-glucose + YOL156W_G2M9 in the endoplasmic reticulum. YOL156W_ERNG_FLI_NG_Cwh41p_complex ER Glycan trimming I, no gene assigned.
- 2 H2O + YOL156W_G2M9 -> 2 D-glucose + YOL156W_G1M9 in the endoplasmic reticulum. YOL156W_ERNG_FLII_NG_Rot2p_complex ER Glycan trimming II, no gene assigned.
- 2 H2O + YOL156W_G1M9 -> 2 D-glucose + YOL156W_M9 in the endoplasmic reticulum. YOL156W_ERNG_FLIII_NG_Rot2p_complex ER Glycan trimming III, no gene assigned.
- 2 H2O + YOL156W_M9 -> 2 D-mannose + YOL156W_M8 in the endoplasmic reticulum. YOL156W_ERNG_FLIV_NG_Mns1p_complex ER demanosylation I, no gene assigned.
- H2O + GTP + YOL156W_M8 -> H+ + phosphate + GDP + YOL156W_M8_COP_coated in the endoplasmic reticulum. YOL156W_M8_COPII_TransM_ERGL1B_sec_Sec12p_Sar1p_Sec23p_Sec24p_Bet1p_Bos1p_complex Pre budding complex forming for soluble proteins, no gene assigned.
- 14 H2O + 14 ATP + YOL156W_M9 -> 14 H+ + 14 phosphate + 14 ADP + YOL156W_M9_misf in the endoplasmic reticulum. YOL156W M9 ERAD misfold sec Kar2p complex, no gene assigned.
- YOL156W_M9_misf -> YOL156W_M9_misf_G1 in the endoplasmic reticulum. YOL156W M9 ERAD2B, no gene assigned.
- 2 H2O + YOL156W_M9_misf_G1 -> 2 D-mannose + YOL156W_M9_misf_G2 in the endoplasmic reticulum. YOL156W_M9_ER demanosylation_s_ERAD3A_sec_Mns1p_complex, no gene assigned.
- 2 H2O + YOL156W_M9_misf_G2 -> 2 D-mannose + YOL156W_M9_misf_G3 in the endoplasmic reticulum. YOL156W_M9_ERNG_FL_NG_Htm1p_Pdi1P complex ER demanosylation, no gene assigned.
- YOL156W_M9_misf_G3 -> YOL156W_M9_misf_G4 in the endoplasmic reticulum. YOL156W M9 GPImisfoldII, no gene assigned.
- YOL156W_M9_misf_G4 -> YOL156W_M9_misf_G5 in the endoplasmic reticulum. YOL156W_M9_Survaliancecplx formation of misfoled protein_Yos9p_Hrd3p_Hrd1p_Usa1p_Der1p, no gene assigned.
- YOL156W_M9_misf -> YOL156W_M9_misf2 in the endoplasmic reticulum. YOL156W M9 cycle accumulation, no gene assigned.
- 140 H2O + 140 ATP + YOL156W_M9_misf2 -> 140 H+ + 140 phosphate + 140 ADP + YOL156W_M9_misfolding_acc in the endoplasmic reticulum. YOL156W M9 cycle accumulation sec acc kar2p complex, no gene assigned.
- YOL157C_peptide -> YOL157C_folding in the cytoplasm. YOL157C folding into c, no gene assigned.
- YOL157C_folding -> YOL157C_misfolding in the cytoplasm. YOL157C Misfolding, no gene assigned.
- YOL157C_misfolding -> YOL157C_subunit in the cytoplasm. YOL157C Misfolding, no gene assigned.
- 765 H2O + 765 ATP + YOL157C_subunit -> 765 H+ + 765 phosphate + 50 L-glutamate + 11 L-methionine + 30 L-alanine + 12 L-glutamine + 765 ADP + 42 L-aspartate + 33 L-glycine + 29 L-arginine + 36 L-asparagine + 50 L-serine + 5 L-cysteine + 14 L-histidine + 34 L-isoleucine + 31 L-proline + 28 L-threonine + 20 L-tryptophan + 27 L-tyrosine + 37 L-leucine + 44 L-lysine + 36 L-phenylalanine + 21 L-valine in the cytoplasm. r_YOL157C_subunit_degradation, no gene assigned.
- YOL165C_peptide -> YOL165C_folding in the cytoplasm. YOL165C folding into c, no gene assigned.
- YOL165C_folding -> YOL165C_misfolding in the cytoplasm. YOL165C Misfolding, no gene assigned.
- YOL165C_misfolding -> YOL165C_subunit in the cytoplasm. YOL165C Misfolding, no gene assigned.
- 185 H2O + 185 ATP + YOL165C_subunit -> 185 H+ + 185 phosphate + 13 L-glutamate + 5 L-methionine + 14 L-alanine + 3 L-glutamine + 185 ADP + 6 L-aspartate + 11 L-glycine + 6 L-arginine + 9 L-asparagine + 9 L-serine + L-cysteine + 2 L-histidine + 11 L-isoleucine + 5 L-proline + 7 L-threonine + L-tryptophan + 3 L-tyrosine + 8 L-leucine + 12 L-lysine + 7 L-phenylalanine + 11 L-valine in the cytoplasm. r_YOL165C_subunit_degradation, no gene assigned.
- YOR002W_peptide -> YOR002W_translocate_1 in the cytoplasm. YOR002W_Post_translation_PSTA_sec_RAC_complex, no gene assigned.
- H2O + ATP + YOR002W_translocate_1 -> H+ + phosphate + ADP + YOR002W_translocate_2 in the cytoplasm. YOR002W_Post_translation_PSTA_sec_Ssa1_Ydj1_Snl1_complex, no gene assigned.
- YOR002W_translocate_2 -> YOR002W_translocate_3 in the cytoplasm. YOR002W_Post_translation_PSTA_sec_SEC61SEC63C_complex, no gene assigned.
- YOR011W_peptide -> YOR011W_translocate_1 in the cytoplasm. YOR011W_Post_translation_PSTA_sec_RAC_complex, no gene assigned.
- H2O + ATP + YOR011W_translocate_1 -> H+ + phosphate + ADP + YOR011W_translocate_2 in the cytoplasm. YOR011W_Post_translation_PSTA_sec_Ssa1_Ydj1_Snl1_complex, no gene assigned.
- YOR011W_translocate_2 -> YOR011W_translocate_3 in the cytoplasm. YOR011W_Post_translation_PSTA_sec_SEC61SEC63C_complex, no gene assigned.
- YOR025W_peptide -> YOR025W_folding in the cytoplasm. YOR025W folding into c, no gene assigned.
- YOR025W_folding -> YOR025W_misfolding in the cytoplasm. YOR025W Misfolding, no gene assigned.
- YOR025W_misfolding -> YOR025W_subunit in the cytoplasm. YOR025W Misfolding, no gene assigned.
- 581 H2O + 581 ATP + YOR025W_subunit -> 581 H+ + 581 phosphate + 21 L-glutamate + 7 L-methionine + 15 L-alanine + 19 L-glutamine + 581 ADP + 31 L-aspartate + 27 L-glycine + 29 L-arginine + 22 L-asparagine + 43 L-serine + 12 L-cysteine + 9 L-histidine + 36 L-isoleucine + 20 L-proline + 26 L-threonine + 6 L-tryptophan + 7 L-tyrosine + 49 L-leucine + 39 L-lysine + 15 L-phenylalanine + 15 L-valine in the cytoplasm. r_YOR025W_subunit_degradation, no gene assigned.
- YOR054C_peptide -> YOR054C_folding in the cytoplasm. YOR054C folding into c, no gene assigned.
- YOR054C_folding -> YOR054C_misfolding in the cytoplasm. YOR054C Misfolding, no gene assigned.
- YOR054C_misfolding -> YOR054C_subunit in the cytoplasm. YOR054C Misfolding, no gene assigned.
- 876 H2O + 876 ATP + YOR054C_subunit -> 876 H+ + 876 phosphate + 42 L-glutamate + 18 L-methionine + 35 L-alanine + 20 L-glutamine + 876 ADP + 85 L-aspartate + 42 L-glycine + 24 L-arginine + 48 L-asparagine + 77 L-serine + 2 L-cysteine + 11 L-histidine + 34 L-isoleucine + 35 L-proline + 47 L-threonine + 6 L-tryptophan + 5 L-tyrosine + 40 L-leucine + 49 L-lysine + 19 L-phenylalanine + 36 L-valine in the cytoplasm. r_YOR054C_subunit_degradation, no gene assigned.
- YOR067C_peptide -> YOR067C_translocate_1 in the cytoplasm. YOR067C_Post_translation_PSTA_sec_RAC_complex, no gene assigned.
- H2O + ATP + YOR067C_translocate_1 -> H+ + phosphate + ADP + YOR067C_translocate_2 in the cytoplasm. YOR067C_Post_translation_PSTA_sec_Ssa1_Ydj1_Snl1_complex, no gene assigned.
- YOR067C_translocate_2 -> YOR067C_translocate_3 in the cytoplasm. YOR067C_Post_translation_PSTA_sec_SEC61SEC63C_complex, no gene assigned.
- YOR071C_peptide -> YOR071C_translocate_1 in the cytoplasm. YOR071C_Post_translation_PSTA_sec_RAC_complex, no gene assigned.
- H2O + ATP + YOR071C_translocate_1 -> H+ + phosphate + ADP + YOR071C_translocate_2 in the cytoplasm. YOR071C_Post_translation_PSTA_sec_Ssa1_Ydj1_Snl1_complex, no gene assigned.
- YOR071C_translocate_2 -> YOR071C_translocate_3 in the cytoplasm. YOR071C_Post_translation_PSTA_sec_SEC61SEC63C_complex, no gene assigned.
- YOR081C_peptide -> YOR081C_translocate_1 in the cytoplasm. YOR081C_Post_translation_PSTA_sec_RAC_complex, no gene assigned.
- H2O + ATP + YOR081C_translocate_1 -> H+ + phosphate + ADP + YOR081C_translocate_2 in the cytoplasm. YOR081C_Post_translation_PSTA_sec_Ssa1_Ydj1_Snl1_complex, no gene assigned.
- YOR081C_translocate_2 -> YOR081C_translocate_3 in the cytoplasm. YOR081C_Post_translation_PSTA_sec_SEC61SEC63C_complex, no gene assigned.
- 10 Glucose(3)Mannose(9)GlucoseNAc(2)-PP-dolichol + YOR081C -> 10 dolichyl phosphate + YOR081C_G3M9 in the endoplasmic reticulum. YOR081C_ERNG_NG_OSTC_complex ER N-glycosylation, no gene assigned.
- 10 H2O + YOR081C_G3M9 -> 10 D-glucose + YOR081C_G2M9 in the endoplasmic reticulum. YOR081C_ERNG_FLI_NG_Cwh41p_complex ER Glycan trimming I, no gene assigned.
- 10 H2O + YOR081C_G2M9 -> 10 D-glucose + YOR081C_G1M9 in the endoplasmic reticulum. YOR081C_ERNG_FLII_NG_Rot2p_complex ER Glycan trimming II, no gene assigned.
- 10 H2O + YOR081C_G1M9 -> 10 D-glucose + YOR081C_M9 in the endoplasmic reticulum. YOR081C_ERNG_FLIII_NG_Rot2p_complex ER Glycan trimming III, no gene assigned.
- 10 H2O + YOR081C_M9 -> 10 D-mannose + YOR081C_M8 in the endoplasmic reticulum. YOR081C_ERNG_FLIV_NG_Mns1p_complex ER demanosylation I, no gene assigned.
- H2O + GTP + YOR081C_M8 -> H+ + phosphate + GDP + YOR081C_M8_COP_coated in the endoplasmic reticulum. YOR081C_M8_COPII_TransM_ERGL1B_sec_Sec12p_Sar1p_Sec23p_Sec24p_Bet1p_Bos1p_complex Pre budding complex forming for soluble proteins, no gene assigned.
- 19 H2O + 19 ATP + YOR081C_M9 -> 19 H+ + 19 phosphate + 19 ADP + YOR081C_M9_misf in the endoplasmic reticulum. YOR081C M9 ERAD misfold sec Kar2p complex, no gene assigned.
- YOR081C_M9_misf -> YOR081C_M9_misf_G1 in the endoplasmic reticulum. YOR081C M9 ERAD2B, no gene assigned.
- 10 H2O + YOR081C_M9_misf_G1 -> 10 D-mannose + YOR081C_M9_misf_G2 in the endoplasmic reticulum. YOR081C_M9_ER demanosylation_s_ERAD3A_sec_Mns1p_complex, no gene assigned.
- 10 H2O + YOR081C_M9_misf_G2 -> 10 D-mannose + YOR081C_M9_misf_G3 in the endoplasmic reticulum. YOR081C_M9_ERNG_FL_NG_Htm1p_Pdi1P complex ER demanosylation, no gene assigned.
- YOR081C_M9_misf_G3 -> YOR081C_M9_misf_G4 in the endoplasmic reticulum. YOR081C M9 GPImisfoldII, no gene assigned.
- YOR081C_M9_misf_G4 -> YOR081C_M9_misf_G5 in the endoplasmic reticulum. YOR081C_M9_Survaliancecplx formation of misfoled protein_Yos9p_Hrd3p_Hrd1p_Usa1p_Der1p, no gene assigned.
- YOR081C_M9_misf -> YOR081C_M9_misf2 in the endoplasmic reticulum. YOR081C M9 cycle accumulation, no gene assigned.
- 190 H2O + 190 ATP + YOR081C_M9_misf2 -> 190 H+ + 190 phosphate + 190 ADP + YOR081C_M9_misfolding_acc in the endoplasmic reticulum. YOR081C M9 cycle accumulation sec acc kar2p complex, no gene assigned.
- YOR099W_peptide -> YOR099W_translocate_1 in the cytoplasm. YOR099W signal peptide recognition, no gene assigned.
- YOR099W_translocate_1 -> YOR099W_translocate_2 in the cytoplasm. YOR099W signal peptide recognition, no gene assigned.
- 2 H2O + 2 GTP + YOR099W_translocate_2 -> H+ + 2 phosphate + 2 GDP + YOR099W_translocate_3 in the cytoplasm. Biding of YOR099W-SRPC-SRC to the translocator SEC61C SRCPC and SRC dissociation, no gene assigned.
- 2 H2O + 2 GTP + YOR099W_translocate_2 -> H+ + 2 phosphate + 2 GDP + YOR099W_translocate_3 in the cytoplasm. Biding of YOR099W-SRPC-SRC to the translocator SEC61C alternative SRCPC and SRC dissociation, no gene assigned.
- Glucose(3)Mannose(9)GlucoseNAc(2)-PP-dolichol + YOR099W -> dolichyl phosphate + YOR099W_G3M9 in the endoplasmic reticulum. YOR099W_ERNG_NG_OSTC_complex ER N-glycosylation, no gene assigned.
- H2O + YOR099W_G3M9 -> D-glucose + YOR099W_G2M9 in the endoplasmic reticulum. YOR099W_ERNG_FLI_NG_Cwh41p_complex ER Glycan trimming I, no gene assigned.
- H2O + YOR099W_G2M9 -> D-glucose + YOR099W_G1M9 in the endoplasmic reticulum. YOR099W_ERNG_FLII_NG_Rot2p_complex ER Glycan trimming II, no gene assigned.
- H2O + YOR099W_G1M9 -> D-glucose + YOR099W_M9 in the endoplasmic reticulum. YOR099W_ERNG_FLIII_NG_Rot2p_complex ER Glycan trimming III, no gene assigned.
- H2O + YOR099W_M9 -> D-mannose + YOR099W_M8 in the endoplasmic reticulum. YOR099W_ERNG_FLIV_NG_Mns1p_complex ER demanosylation I, no gene assigned.
- H2O + GTP + YOR099W_M8 -> H+ + phosphate + GDP + YOR099W_M8_COP_coated in the endoplasmic reticulum. YOR099W_M8_COPII_TransM_ERGL1B_sec_Sec12p_Sar1p_Sec23p_Sec24p_Bet1p_Bos1p_complex Pre budding complex forming for soluble proteins, no gene assigned.
- 10 H2O + 10 ATP + YOR099W_M9 -> 10 H+ + 10 phosphate + 10 ADP + YOR099W_M9_misf in the endoplasmic reticulum. YOR099W M9 ERAD misfold sec Kar2p complex, no gene assigned.
- YOR099W_M9_misf -> YOR099W_M9_misf_G1 in the endoplasmic reticulum. YOR099W M9 ERAD2B, no gene assigned.
- H2O + YOR099W_M9_misf_G1 -> D-mannose + YOR099W_M9_misf_G2 in the endoplasmic reticulum. YOR099W_M9_ER demanosylation_s_ERAD3A_sec_Mns1p_complex, no gene assigned.
- H2O + YOR099W_M9_misf_G2 -> D-mannose + YOR099W_M9_misf_G3 in the endoplasmic reticulum. YOR099W_M9_ERNG_FL_NG_Htm1p_Pdi1P complex ER demanosylation, no gene assigned.
- YOR099W_M9_misf_G3 -> YOR099W_M9_misf_G4 in the endoplasmic reticulum. YOR099W M9 GPImisfoldII, no gene assigned.
- YOR099W_M9_misf_G4 -> YOR099W_M9_misf_G5 in the endoplasmic reticulum. YOR099W_M9_Survaliancecplx formation of misfoled protein_Yos9p_Hrd3p_Hrd1p_Usa1p_Der1p, no gene assigned.
- YOR099W_M9_misf -> YOR099W_M9_misf2 in the endoplasmic reticulum. YOR099W M9 cycle accumulation, no gene assigned.
- 100 H2O + 100 ATP + YOR099W_M9_misf2 -> 100 H+ + 100 phosphate + 100 ADP + YOR099W_M9_misfolding_acc in the endoplasmic reticulum. YOR099W M9 cycle accumulation sec acc kar2p complex, no gene assigned.
- YOR109W_peptide -> YOR109W_folding in the cytoplasm. YOR109W folding into c, no gene assigned.
- YOR109W_folding -> YOR109W_misfolding in the cytoplasm. YOR109W Misfolding, no gene assigned.
- YOR109W_misfolding -> YOR109W_subunit in the cytoplasm. YOR109W Misfolding, no gene assigned.
- 1439 H2O + 1439 ATP + YOR109W_subunit -> 1439 H+ + 1439 phosphate + 67 L-glutamate + 18 L-methionine + 60 L-alanine + 44 L-glutamine + 1439 ADP + 66 L-aspartate + 55 L-glycine + 47 L-arginine + 53 L-asparagine + 121 L-serine + 9 L-cysteine + 21 L-histidine + 65 L-isoleucine + 57 L-proline + 70 L-threonine + 10 L-tryptophan + 42 L-tyrosine + 106 L-leucine + 83 L-lysine + 56 L-phenylalanine + 58 L-valine in the cytoplasm. r_YOR109W_subunit_degradation, no gene assigned.
- YOR120W_peptide -> YOR120W_folding in the cytoplasm. YOR120W folding into c, no gene assigned.
- YOR120W_folding -> YOR120W_misfolding in the cytoplasm. YOR120W Misfolding, no gene assigned.
- YOR120W_misfolding -> YOR120W_subunit in the cytoplasm. YOR120W Misfolding, no gene assigned.
- 405 H2O + 405 ATP + YOR120W_subunit -> 405 H+ + 405 phosphate + 19 L-glutamate + 4 L-methionine + 20 L-alanine + 13 L-glutamine + 405 ADP + 18 L-aspartate + 16 L-glycine + 10 L-arginine + 19 L-asparagine + 18 L-serine + 2 L-cysteine + 9 L-histidine + 22 L-isoleucine + 19 L-proline + 19 L-threonine + 7 L-tryptophan + 8 L-tyrosine + 30 L-leucine + 28 L-lysine + 8 L-phenylalanine + 24 L-valine in the cytoplasm. r_YOR120W_subunit_degradation, no gene assigned.
- YOR126C_peptide -> YOR126C_folding in the cytoplasm. YOR126C folding into c, no gene assigned.
- YOR126C_folding -> YOR126C_misfolding in the cytoplasm. YOR126C Misfolding, no gene assigned.
- YOR126C_misfolding -> YOR126C_subunit in the cytoplasm. YOR126C Misfolding, no gene assigned.
- 309 H2O + 309 ATP + YOR126C_subunit -> 309 H+ + 309 phosphate + 18 L-glutamate + 8 L-methionine + 17 L-alanine + 10 L-glutamine + 309 ADP + 16 L-aspartate + 16 L-glycine + 9 L-arginine + 11 L-asparagine + 12 L-serine + L-cysteine + 5 L-histidine + 18 L-isoleucine + 10 L-proline + 8 L-threonine + 4 L-tryptophan + 11 L-tyrosine + 23 L-leucine + 19 L-lysine + 14 L-phenylalanine + 9 L-valine in the cytoplasm. r_YOR126C_subunit_degradation, no gene assigned.
- YOR128C_peptide -> YOR128C_folding in the cytoplasm. YOR128C folding into c, no gene assigned.
- YOR128C_folding -> YOR128C_misfolding in the cytoplasm. YOR128C Misfolding, no gene assigned.
- YOR128C_misfolding -> YOR128C_subunit in the cytoplasm. YOR128C Misfolding, no gene assigned.
- 742 H2O + 742 ATP + YOR128C_subunit -> 742 H+ + 742 phosphate + 37 L-glutamate + 17 L-methionine + 48 L-alanine + 15 L-glutamine + 742 ADP + 25 L-aspartate + 36 L-glycine + 22 L-arginine + 27 L-asparagine + 39 L-serine + 9 L-cysteine + 14 L-histidine + 44 L-isoleucine + 32 L-proline + 31 L-threonine + L-tryptophan + 16 L-tyrosine + 56 L-leucine + 39 L-lysine + 15 L-phenylalanine + 49 L-valine in the cytoplasm. r_YOR128C_subunit_degradation, no gene assigned.
- YOR143C_peptide -> YOR143C_folding in the cytoplasm. YOR143C folding into c, no gene assigned.
- YOR143C_folding -> YOR143C_misfolding in the cytoplasm. YOR143C Misfolding, no gene assigned.
- YOR143C_misfolding -> YOR143C_subunit in the cytoplasm. YOR143C Misfolding, no gene assigned.
- 414 H2O + 414 ATP + YOR143C_subunit -> 414 H+ + 414 phosphate + 18 L-glutamate + 5 L-methionine + 6 L-alanine + 7 L-glutamine + 414 ADP + 23 L-aspartate + 16 L-glycine + 12 L-arginine + 24 L-asparagine + 20 L-serine + 8 L-cysteine + 6 L-histidine + 32 L-isoleucine + 11 L-proline + 24 L-threonine + 3 L-tryptophan + 14 L-tyrosine + 38 L-leucine + 25 L-lysine + 13 L-phenylalanine + 15 L-valine in the cytoplasm. r_YOR143C_subunit_degradation, no gene assigned.
- YOR149C_peptide -> YOR149C_translocate_1 in the cytoplasm. YOR149C signal peptide recognition, no gene assigned.
- YOR149C_translocate_1 -> YOR149C_translocate_2 in the cytoplasm. YOR149C signal peptide recognition, no gene assigned.
- 2 H2O + 2 GTP + YOR149C_translocate_2 -> H+ + 2 phosphate + 2 GDP + YOR149C_translocate_3 in the cytoplasm. Biding of YOR149C-SRPC-SRC to the translocator SEC61C SRCPC and SRC dissociation, no gene assigned.
- 2 H2O + 2 GTP + YOR149C_translocate_2 -> H+ + 2 phosphate + 2 GDP + YOR149C_translocate_3 in the cytoplasm. Biding of YOR149C-SRPC-SRC to the translocator SEC61C alternative SRCPC and SRC dissociation, no gene assigned.
- YOR155C_peptide -> YOR155C_folding in the cytoplasm. YOR155C folding into c, no gene assigned.
- YOR155C_folding -> YOR155C_misfolding in the cytoplasm. YOR155C Misfolding, no gene assigned.
- YOR155C_misfolding -> YOR155C_subunit in the cytoplasm. YOR155C Misfolding, no gene assigned.
- 585 H2O + 585 ATP + YOR155C_subunit -> 585 H+ + 585 phosphate + 34 L-glutamate + 6 L-methionine + 24 L-alanine + 21 L-glutamine + 585 ADP + 33 L-aspartate + 28 L-glycine + 31 L-arginine + 19 L-asparagine + 34 L-serine + 4 L-cysteine + 10 L-histidine + 29 L-isoleucine + 18 L-proline + 20 L-threonine + 6 L-tryptophan + 15 L-tyrosine + 49 L-leucine + 21 L-lysine + 21 L-phenylalanine + 28 L-valine in the cytoplasm. r_YOR155C_subunit_degradation, no gene assigned.
- YOR161C_peptide -> YOR161C_translocate_1 in the cytoplasm. YOR161C_Post_translation_PSTA_sec_RAC_complex, no gene assigned.
- H2O + ATP + YOR161C_translocate_1 -> H+ + phosphate + ADP + YOR161C_translocate_2 in the cytoplasm. YOR161C_Post_translation_PSTA_sec_Ssa1_Ydj1_Snl1_complex, no gene assigned.
- YOR161C_translocate_2 -> YOR161C_translocate_3 in the cytoplasm. YOR161C_Post_translation_PSTA_sec_SEC61SEC63C_complex, no gene assigned.
- Glucose(3)Mannose(9)GlucoseNAc(2)-PP-dolichol + YOR161C -> dolichyl phosphate + YOR161C_G3M9 in the endoplasmic reticulum. YOR161C_ERNG_NG_OSTC_complex ER N-glycosylation, no gene assigned.
- H2O + YOR161C_G3M9 -> D-glucose + YOR161C_G2M9 in the endoplasmic reticulum. YOR161C_ERNG_FLI_NG_Cwh41p_complex ER Glycan trimming I, no gene assigned.
- H2O + YOR161C_G2M9 -> D-glucose + YOR161C_G1M9 in the endoplasmic reticulum. YOR161C_ERNG_FLII_NG_Rot2p_complex ER Glycan trimming II, no gene assigned.
- H2O + YOR161C_G1M9 -> D-glucose + YOR161C_M9 in the endoplasmic reticulum. YOR161C_ERNG_FLIII_NG_Rot2p_complex ER Glycan trimming III, no gene assigned.
- H2O + YOR161C_M9 -> D-mannose + YOR161C_M8 in the endoplasmic reticulum. YOR161C_ERNG_FLIV_NG_Mns1p_complex ER demanosylation I, no gene assigned.
- H2O + GTP + YOR161C_M8 -> H+ + phosphate + GDP + YOR161C_M8_COP_coated in the endoplasmic reticulum. YOR161C_M8_COPII_TransM_ERGL1B_sec_Sec12p_Sar1p_Sec23p_Sec24p_Bet1p_Bos1p_complex Pre budding complex forming for soluble proteins, no gene assigned.
- 14 H2O + 14 ATP + YOR161C_M9 -> 14 H+ + 14 phosphate + 14 ADP + YOR161C_M9_misf in the endoplasmic reticulum. YOR161C M9 ERAD misfold sec Kar2p complex, no gene assigned.
- YOR161C_M9_misf -> YOR161C_M9_misf_G1 in the endoplasmic reticulum. YOR161C M9 ERAD2B, no gene assigned.
- H2O + YOR161C_M9_misf_G1 -> D-mannose + YOR161C_M9_misf_G2 in the endoplasmic reticulum. YOR161C_M9_ER demanosylation_s_ERAD3A_sec_Mns1p_complex, no gene assigned.
- H2O + YOR161C_M9_misf_G2 -> D-mannose + YOR161C_M9_misf_G3 in the endoplasmic reticulum. YOR161C_M9_ERNG_FL_NG_Htm1p_Pdi1P complex ER demanosylation, no gene assigned.
- YOR161C_M9_misf_G3 -> YOR161C_M9_misf_G4 in the endoplasmic reticulum. YOR161C M9 GPImisfoldII, no gene assigned.
- YOR161C_M9_misf_G4 -> YOR161C_M9_misf_G5 in the endoplasmic reticulum. YOR161C_M9_Survaliancecplx formation of misfoled protein_Yos9p_Hrd3p_Hrd1p_Usa1p_Der1p, no gene assigned.
- YOR161C_M9_misf -> YOR161C_M9_misf2 in the endoplasmic reticulum. YOR161C M9 cycle accumulation, no gene assigned.
- 140 H2O + 140 ATP + YOR161C_M9_misf2 -> 140 H+ + 140 phosphate + 140 ADP + YOR161C_M9_misfolding_acc in the endoplasmic reticulum. YOR161C M9 cycle accumulation sec acc kar2p complex, no gene assigned.
- YOR163W_peptide -> YOR163W_folding in the cytoplasm. YOR163W folding into c, no gene assigned.
- YOR163W_folding -> YOR163W_misfolding in the cytoplasm. YOR163W Misfolding, no gene assigned.
- YOR163W_misfolding -> YOR163W_subunit in the cytoplasm. YOR163W Misfolding, no gene assigned.
- 244 H2O + 244 ATP + YOR163W_subunit -> 244 H+ + 244 phosphate + 20 L-glutamate + 4 L-methionine + 13 L-alanine + 5 L-glutamine + 244 ADP + 11 L-aspartate + 10 L-glycine + 13 L-arginine + 9 L-asparagine + 8 L-serine + 4 L-cysteine + 6 L-histidine + 10 L-isoleucine + 11 L-proline + 11 L-threonine + 3 L-tryptophan + 5 L-tyrosine + 12 L-leucine + 20 L-lysine + 4 L-phenylalanine + 10 L-valine in the cytoplasm. r_YOR163W_subunit_degradation, no gene assigned.
- YOR168W_peptide -> YOR168W_folding in the cytoplasm. YOR168W folding into c, no gene assigned.
- YOR168W_folding -> YOR168W_misfolding in the cytoplasm. YOR168W Misfolding, no gene assigned.
- YOR168W_misfolding -> YOR168W_subunit in the cytoplasm. YOR168W Misfolding, no gene assigned.
- 1051 H2O + 1051 ATP + YOR168W_subunit -> 1051 H+ + 1051 phosphate + 69 L-glutamate + 16 L-methionine + 30 L-alanine + 22 L-glutamine + 1051 ADP + 47 L-aspartate + 44 L-glycine + 45 L-arginine + 43 L-asparagine + 58 L-serine + 8 L-cysteine + 16 L-histidine + 42 L-isoleucine + 42 L-proline + 48 L-threonine + 10 L-tryptophan + 35 L-tyrosine + 58 L-leucine + 78 L-lysine + 36 L-phenylalanine + 63 L-valine in the cytoplasm. r_YOR168W_subunit_degradation, no gene assigned.
- YOR171C_peptide -> YOR171C_translocate_1 in the cytoplasm. YOR171C_Post_translation_PSTA_sec_RAC_complex, no gene assigned.
- H2O + ATP + YOR171C_translocate_1 -> H+ + phosphate + ADP + YOR171C_translocate_2 in the cytoplasm. YOR171C_Post_translation_PSTA_sec_Ssa1_Ydj1_Snl1_complex, no gene assigned.
- YOR171C_translocate_2 -> YOR171C_translocate_3 in the cytoplasm. YOR171C_Post_translation_PSTA_sec_SEC61SEC63C_complex, no gene assigned.
- YOR175C_peptide -> YOR175C_translocate_1 in the cytoplasm. YOR175C_Post_translation_PSTA_sec_RAC_complex, no gene assigned.
- H2O + ATP + YOR175C_translocate_1 -> H+ + phosphate + ADP + YOR175C_translocate_2 in the cytoplasm. YOR175C_Post_translation_PSTA_sec_Ssa1_Ydj1_Snl1_complex, no gene assigned.
- YOR175C_translocate_2 -> YOR175C_translocate_3 in the cytoplasm. YOR175C_Post_translation_PSTA_sec_SEC61SEC63C_complex, no gene assigned.
- YOR180C_peptide -> YOR180C_folding in the cytoplasm. YOR180C folding into c, no gene assigned.
- YOR180C_folding -> YOR180C_misfolding in the cytoplasm. YOR180C Misfolding, no gene assigned.
- YOR180C_misfolding -> YOR180C_subunit in the cytoplasm. YOR180C Misfolding, no gene assigned.
- 352 H2O + 352 ATP + YOR180C_subunit -> 352 H+ + 352 phosphate + 14 L-glutamate + 6 L-methionine + 15 L-alanine + 10 L-glutamine + 352 ADP + 9 L-aspartate + 16 L-glycine + 4 L-arginine + 18 L-asparagine + 25 L-serine + 4 L-cysteine + 7 L-histidine + 18 L-isoleucine + 9 L-proline + 14 L-threonine + L-tryptophan + 6 L-tyrosine + 33 L-leucine + 23 L-lysine + 19 L-phenylalanine + 21 L-valine in the cytoplasm. r_YOR180C_subunit_degradation, no gene assigned.
- YOR184W_peptide -> YOR184W_folding in the cytoplasm. YOR184W folding into c, no gene assigned.
- YOR184W_folding -> YOR184W_misfolding in the cytoplasm. YOR184W Misfolding, no gene assigned.
- YOR184W_misfolding -> YOR184W_subunit in the cytoplasm. YOR184W Misfolding, no gene assigned.
- 513 H2O + 513 ATP + YOR184W_subunit -> 513 H+ + 513 phosphate + 27 L-glutamate + 6 L-methionine + 35 L-alanine + 13 L-glutamine + 513 ADP + 22 L-aspartate + 30 L-glycine + 8 L-arginine + 22 L-asparagine + 24 L-serine + 3 L-cysteine + 12 L-histidine + 29 L-isoleucine + 17 L-proline + 16 L-threonine + 3 L-tryptophan + 13 L-tyrosine + 35 L-leucine + 35 L-lysine + 17 L-phenylalanine + 29 L-valine in the cytoplasm. r_YOR184W_subunit_degradation, no gene assigned.
- YOR190W_peptide -> YOR190W_translocate_1 in the cytoplasm. YOR190W signal peptide recognition, no gene assigned.
- YOR190W_translocate_1 -> YOR190W_translocate_2 in the cytoplasm. YOR190W signal peptide recognition, no gene assigned.
- 2 H2O + 2 GTP + YOR190W_translocate_2 -> H+ + 2 phosphate + 2 GDP + YOR190W_translocate_3 in the cytoplasm. Biding of YOR190W-SRPC-SRC to the translocator SEC61C SRCPC and SRC dissociation, no gene assigned.
- 2 H2O + 2 GTP + YOR190W_translocate_2 -> H+ + 2 phosphate + 2 GDP + YOR190W_translocate_3 in the cytoplasm. Biding of YOR190W-SRPC-SRC to the translocator SEC61C alternative SRCPC and SRC dissociation, no gene assigned.
- Glucose(3)Mannose(9)GlucoseNAc(2)-PP-dolichol + YOR190W -> dolichyl phosphate + YOR190W_G3M9 in the endoplasmic reticulum. YOR190W_ERNG_NG_OSTC_complex ER N-glycosylation, no gene assigned.
- H2O + YOR190W_G3M9 -> D-glucose + YOR190W_G2M9 in the endoplasmic reticulum. YOR190W_ERNG_FLI_NG_Cwh41p_complex ER Glycan trimming I, no gene assigned.
- H2O + YOR190W_G2M9 -> D-glucose + YOR190W_G1M9 in the endoplasmic reticulum. YOR190W_ERNG_FLII_NG_Rot2p_complex ER Glycan trimming II, no gene assigned.
- H2O + YOR190W_G1M9 -> D-glucose + YOR190W_M9 in the endoplasmic reticulum. YOR190W_ERNG_FLIII_NG_Rot2p_complex ER Glycan trimming III, no gene assigned.
- H2O + YOR190W_M9 -> D-mannose + YOR190W_M8 in the endoplasmic reticulum. YOR190W_ERNG_FLIV_NG_Mns1p_complex ER demanosylation I, no gene assigned.
- H2O + GTP + YOR190W_M8 -> H+ + phosphate + GDP + YOR190W_M8_COP_coated in the endoplasmic reticulum. YOR190W_M8_s_COPII_normal_ERGL1A_sec_Sec12p_Sar1p_Sec23p_Sec24p_Erv29p_Bet1p_Bos1p_complex Pre budding complex forming for soluble proteins, no gene assigned.
- 11 H2O + 11 ATP + YOR190W_M9 -> 11 H+ + 11 phosphate + 11 ADP + YOR190W_M9_misf in the endoplasmic reticulum. YOR190W M9 ERAD misfold sec Kar2p complex, no gene assigned.
- YOR190W_M9_misf -> YOR190W_M9_misf_G1 in the endoplasmic reticulum. YOR190W M9 ERAD2B, no gene assigned.
- H2O + YOR190W_M9_misf_G1 -> D-mannose + YOR190W_M9_misf_G2 in the endoplasmic reticulum. YOR190W_M9_ER demanosylation_s_ERAD3A_sec_Mns1p_complex, no gene assigned.
- H2O + YOR190W_M9_misf_G2 -> D-mannose + YOR190W_M9_misf_G3 in the endoplasmic reticulum. YOR190W_M9_ERNG_FL_NG_Htm1p_Pdi1P complex ER demanosylation, no gene assigned.
- YOR190W_M9_misf_G3 -> YOR190W_M9_misf_G4 in the endoplasmic reticulum. YOR190W M9 GPImisfoldII, no gene assigned.
- YOR190W_M9_misf_G4 -> YOR190W_M9_misf_G5 in the endoplasmic reticulum. YOR190W_M9_Survaliancecplx formation of misfoled protein_Yos9p_Hrd3p_Hrd1p_Usa1p_Der1p, no gene assigned.
- YOR190W_M9_misf -> YOR190W_M9_misf2 in the endoplasmic reticulum. YOR190W M9 cycle accumulation, no gene assigned.
- 110 H2O + 110 ATP + YOR190W_M9_misf2 -> 110 H+ + 110 phosphate + 110 ADP + YOR190W_M9_misfolding_acc in the endoplasmic reticulum. YOR190W M9 cycle accumulation sec acc kar2p complex, no gene assigned.
- YOR192C_peptide -> YOR192C_translocate_1 in the cytoplasm. YOR192C_Post_translation_PSTA_sec_RAC_complex, no gene assigned.
- H2O + ATP + YOR192C_translocate_1 -> H+ + phosphate + ADP + YOR192C_translocate_2 in the cytoplasm. YOR192C_Post_translation_PSTA_sec_Ssa1_Ydj1_Snl1_complex, no gene assigned.
- YOR192C_translocate_2 -> YOR192C_translocate_3 in the cytoplasm. YOR192C_Post_translation_PSTA_sec_SEC61SEC63C_complex, no gene assigned.
- YOR202W_peptide -> YOR202W_folding in the cytoplasm. YOR202W folding into c, no gene assigned.
- YOR202W_folding -> YOR202W_misfolding in the cytoplasm. YOR202W Misfolding, no gene assigned.
- YOR202W_misfolding -> YOR202W_subunit in the cytoplasm. YOR202W Misfolding, no gene assigned.
- 286 H2O + 286 ATP + YOR202W_subunit -> 286 H+ + 286 phosphate + 18 L-glutamate + 5 L-methionine + 24 L-alanine + 7 L-glutamine + 286 ADP + 11 L-aspartate + 17 L-glycine + 10 L-arginine + 6 L-asparagine + 15 L-serine + 4 L-cysteine + 12 L-histidine + 16 L-isoleucine + 7 L-proline + 11 L-threonine + L-tryptophan + L-tyrosine + 20 L-leucine + 12 L-lysine + 8 L-phenylalanine + 16 L-valine in the cytoplasm. r_YOR202W_subunit_degradation, no gene assigned.
- YOR209C_peptide -> YOR209C_folding in the cytoplasm. YOR209C folding into c, no gene assigned.
- YOR209C_folding -> YOR209C_misfolding in the cytoplasm. YOR209C Misfolding, no gene assigned.
- YOR209C_misfolding -> YOR209C_subunit in the cytoplasm. YOR209C Misfolding, no gene assigned.
- 557 H2O + 557 ATP + YOR209C_subunit -> 557 H+ + 557 phosphate + 32 L-glutamate + 10 L-methionine + 25 L-alanine + 10 L-glutamine + 557 ADP + 24 L-aspartate + 24 L-glycine + 14 L-arginine + 26 L-asparagine + 34 L-serine + 2 L-cysteine + 11 L-histidine + 30 L-isoleucine + 16 L-proline + 27 L-threonine + 7 L-tryptophan + 22 L-tyrosine + 36 L-leucine + 39 L-lysine + 20 L-phenylalanine + 21 L-valine in the cytoplasm. r_YOR209C_subunit_degradation, no gene assigned.
- YOR236W_peptide -> YOR236W_folding in the cytoplasm. YOR236W folding into c, no gene assigned.
- YOR236W_folding -> YOR236W_misfolding in the cytoplasm. YOR236W Misfolding, no gene assigned.
- YOR236W_misfolding -> YOR236W_subunit in the cytoplasm. YOR236W Misfolding, no gene assigned.
- 274 H2O + 274 ATP + YOR236W_subunit -> 274 H+ + 274 phosphate + 17 L-glutamate + 8 L-methionine + 9 L-alanine + 7 L-glutamine + 274 ADP + 11 L-aspartate + 12 L-glycine + 11 L-arginine + 11 L-asparagine + 13 L-serine + 3 L-cysteine + 3 L-histidine + 16 L-isoleucine + 15 L-proline + 9 L-threonine + 3 L-tryptophan + 6 L-tyrosine + 18 L-leucine + 18 L-lysine + 12 L-phenylalanine + 10 L-valine in the cytoplasm. r_YOR236W_subunit_degradation, no gene assigned.
- YOR245C_peptide -> YOR245C_translocate_1 in the cytoplasm. YOR245C_Post_translation_PSTA_sec_RAC_complex, no gene assigned.
- H2O + ATP + YOR245C_translocate_1 -> H+ + phosphate + ADP + YOR245C_translocate_2 in the cytoplasm. YOR245C_Post_translation_PSTA_sec_Ssa1_Ydj1_Snl1_complex, no gene assigned.
- YOR245C_translocate_2 -> YOR245C_translocate_3 in the cytoplasm. YOR245C_Post_translation_PSTA_sec_SEC61SEC63C_complex, no gene assigned.
- YOR251C_peptide -> YOR251C_folding in the cytoplasm. YOR251C folding into c, no gene assigned.
- YOR251C_folding -> YOR251C_misfolding in the cytoplasm. YOR251C Misfolding, no gene assigned.
- YOR251C_misfolding -> YOR251C_subunit in the cytoplasm. YOR251C Misfolding, no gene assigned.
- 395 H2O + 395 ATP + YOR251C_subunit -> 395 H+ + 395 phosphate + 19 L-glutamate + 6 L-methionine + 18 L-alanine + 5 L-glutamine + 395 ADP + 22 L-aspartate + 17 L-glycine + 10 L-arginine + 10 L-asparagine + 26 L-serine + 4 L-cysteine + 7 L-histidine + 15 L-isoleucine + 26 L-proline + 14 L-threonine + 6 L-tryptophan + 12 L-tyrosine + 25 L-leucine + 25 L-lysine + 17 L-phenylalanine + 21 L-valine in the cytoplasm. r_YOR251C_subunit_degradation, no gene assigned.
- YOR270C_peptide -> YOR270C_translocate_1 in the cytoplasm. YOR270C_Post_translation_PSTA_sec_RAC_complex, no gene assigned.
- H2O + ATP + YOR270C_translocate_1 -> H+ + phosphate + ADP + YOR270C_translocate_2 in the cytoplasm. YOR270C_Post_translation_PSTA_sec_Ssa1_Ydj1_Snl1_complex, no gene assigned.
- YOR270C_translocate_2 -> YOR270C_translocate_3 in the cytoplasm. YOR270C_Post_translation_PSTA_sec_SEC61SEC63C_complex, no gene assigned.
- YOR273C_peptide -> YOR273C_translocate_1 in the cytoplasm. YOR273C_Post_translation_PSTA_sec_RAC_complex, no gene assigned.
- H2O + ATP + YOR273C_translocate_1 -> H+ + phosphate + ADP + YOR273C_translocate_2 in the cytoplasm. YOR273C_Post_translation_PSTA_sec_Ssa1_Ydj1_Snl1_complex, no gene assigned.
- YOR273C_translocate_2 -> YOR273C_translocate_3 in the cytoplasm. YOR273C_Post_translation_PSTA_sec_SEC61SEC63C_complex, no gene assigned.
- YOR278W_peptide -> YOR278W_folding in the cytoplasm. YOR278W folding into c, no gene assigned.
- YOR278W_folding -> YOR278W_misfolding in the cytoplasm. YOR278W Misfolding, no gene assigned.
- YOR278W_misfolding -> YOR278W_subunit in the cytoplasm. YOR278W Misfolding, no gene assigned.
- 357 H2O + 357 ATP + YOR278W_subunit -> 357 H+ + 357 phosphate + 17 L-glutamate + 3 L-methionine + 12 L-alanine + 6 L-glutamine + 357 ADP + 19 L-aspartate + 13 L-glycine + 14 L-arginine + 12 L-asparagine + 21 L-serine + 3 L-cysteine + 6 L-histidine + 26 L-isoleucine + 15 L-proline + 19 L-threonine + L-tryptophan + 8 L-tyrosine + 25 L-leucine + 24 L-lysine + 10 L-phenylalanine + 22 L-valine in the cytoplasm. r_YOR278W_subunit_degradation, no gene assigned.
- YOR283W_peptide -> YOR283W_folding in the cytoplasm. YOR283W folding into c, no gene assigned.
- YOR283W_folding -> YOR283W_misfolding in the cytoplasm. YOR283W Misfolding, no gene assigned.
- YOR283W_misfolding -> YOR283W_subunit in the cytoplasm. YOR283W Misfolding, no gene assigned.
- 299 H2O + 299 ATP + YOR283W_subunit -> 299 H+ + 299 phosphate + 18 L-glutamate + 5 L-methionine + 10 L-alanine + 10 L-glutamine + 299 ADP + 13 L-aspartate + 18 L-glycine + 15 L-arginine + 12 L-asparagine + 14 L-serine + 3 L-cysteine + 11 L-histidine + 15 L-isoleucine + 3 L-proline + 14 L-threonine + L-tryptophan + 8 L-tyrosine + 16 L-leucine + 17 L-lysine + 8 L-phenylalanine + 20 L-valine in the cytoplasm. r_YOR283W_subunit_degradation, no gene assigned.
- YOR303W_peptide -> YOR303W_folding in the cytoplasm. YOR303W folding into c, no gene assigned.